Organism: Pseudomonas aeruginosa PAO1
Source: PAMDB

## Proteins
Glycerol-3-phosphate acyltransferase (plsB, PA3673); Phosphatidylserine decarboxylase proenzyme (psd, PA4957)

## Metabolites
Coenzyme A; Phosphate; Dihydroxyacetone phosphate; L-Serine; Carbon dioxide; Water; NADP; NADPH; Pyrophosphate; Hydrogen Ion; PE(14:0/14:0); Cytidine triphosphate; Cytidine monophosphate; PG(18:1(9Z)/16:1(9Z)); PS(14:0/14:0); Glycerol 3-phosphate; Stearoyl-CoA; Ethanolamine

Pathway: phospholipid biosynthesis (CL(18:1(9Z)/16:1(9Z)/14:0/14:0))